Urea cycle in Staphylococcus aureus subsp aureus VRS8
Subsystem of AGORA2 Staphylococcus aureus subsp aureus VRS8, a genome-scale metabolic model of Staphylococcus aureus subsp aureus VRS8, version 2.01. It holds 6 reactions and 7 genes.

1. N-acetylglutamate synthase, EC 2.3.1.1
   Acetyl-CoA + L-glutamate -> N-acetyl-L-glutamate(2-) + Coenzyme A + proton  (cytosol)
   Genes: 1116221.3.140_19_1.peg or 1116221.3.140_19_1.peg

2. Acetylornithine deacetylase, reversible, EC 3.5.1.14, 3.5.1.16
   N(2)-acetyl-L-ornithine + Water <-> Acetate + Ornithine  (cytosol)
   Genes: 1116221.3.142.peg or 1116221.3.805_8.peg

3. ornithine carbamoyltransferase, EC 2.1.3.3
   Carbamoyl phosphate + Ornithine <-> L-citrulline + proton + hydrogenphosphate  (cytosol)
   Genes: 1116221.3.1018_21.peg or 1116221.3.2389_21.peg

4. N-acetyl-g-glutamyl-phosphate reductase, EC 1.2.1.38
   2-acetamido-5-oxopentanoate + Nicotinamide adenine dinucleotide phosphate + hydrogenphosphate <-> N-acetyl-L-gamma-glutamyl phosphate(3-) + proton + Nicotinamide adenine dinucleotide phosphate - reduced  (cytosol)
   Genes: 1116221.3.139.peg

5. Arginase, EC 3.5.3.1
   L-arginine + Water -> Ornithine + Urea  (cytosol)
   Genes: MQO_RS15295

6. Spermidine Synthase, EC 2.5.1.16
   S-Adenosylmethioninamine + Putrescine -> 5-Methylthioadenosine + proton + Spermidine  (cytosol)

Genes: 1116221.3.140_19_1.peg, 1116221.3.142.peg, 1116221.3.805_8.peg, 1116221.3.139.peg, MQO_RS15295, 1116221.3.1018_21.peg, 1116221.3.2389_21.peg